Tryptophan metabolism in Lactobacillus plantarum subsp. plantarum ATCC 14917
Subsystem of AGORA 1.03 Lactobacillus plantarum subsp. plantarum ATCC 14917, a genome-scale metabolic model of Lactobacillus plantarum subsp. plantarum ATCC 14917. It holds 10 reactions and 8 genes.

- 2 Acetyl-CoA ⇌ Acetoacetyl-CoA + CoA in the cytosol. Acetyl Coenzyme A C-Acetyltransferase (EC 2.3.1.9), no gene assigned.
- chorismate + L-glutamine → anthranilate + L-glutamate(1-) + H+ + pyruvate in the cytosol. anthranilate synthase (EC 4.1.3.27), encoded by 525338.3.peg.2398 and 525338.3.peg.2399.
- anthranilate + 5-Phospho-alpha-D-ribose 1-diphosphate → Diphosphate + N-(5-Phospho-D-ribosyl)anthranilate in the cytosol. anthranilate phosphoribosyltransferase (EC 2.4.2.18), encoded by 525338.3.peg.2397.
- N-(5-Phospho-D-ribosyl)anthranilate ⇌ 1-(2-Carboxyphenylamino)-1-deoxy-D-ribulose 5-phosphate in the cytosol. phosphoribosylanthranilate isomerase (EC 5.3.1.24), encoded by 525338.3.peg.2395.
- 1-(2-Carboxyphenylamino)-1-deoxy-D-ribulose 5-phosphate + H+ → C-(3-Indolyl)-glycerol 3-phosphate + CO2 + H2O in the cytosol. indole-3-glycerol-phosphate synthase (EC 4.1.1.48), encoded by 525338.3.peg.2396.
- C-(3-Indolyl)-glycerol 3-phosphate + L-serine → Glyceraldehyde 3-phosphate + H2O + L-tryptophan in the cytosol. tryptophan synthase (indoleglycerol phosphate) (EC 4.2.1.20), encoded by 525338.3.peg.2393 and 525338.3.peg.2394.
- 2-Oxoglutarate + L-tryptophan ⇌ L-glutamate(1-) + Indolepyruvate in the cytosol. tryptophan transaminase (EC 2.6.1.27), encoded by 525338.3.peg.976.
- C-(3-Indolyl)-glycerol 3-phosphate → Glyceraldehyde 3-phosphate + Indole in the cytosol. tryptophan synthase (indoleglycerol phosphate) (EC 4.1.2.8, 4.2.1.20), encoded by 525338.3.peg.2393 and 525338.3.peg.2394.
- Indole + L-serine → H2O + L-tryptophan in the cytosol. tryptophan synthase (indole) (EC 4.2.1.122, 4.2.1.20), encoded by 525338.3.peg.2393 and 525338.3.peg.2394.
- chorismate + Ammonium → anthranilate + H2O + H+ + pyruvate in the cytosol. anthranilate synthase 2 (EC 4.1.3.27), encoded by 525338.3.peg.2398 and 525338.3.peg.2399.